Generated by homology with MetaCyc database (JunGeng/Microbiota-D3): L-selenocysteine biosynthesis I (bacteria)
Organism: Pyramidobacter piscolens W5455
3 reactions and 3 genes.

reaction | equation | compartment | EC | gene rule | PMID
selenide, water dikinase;selenophosphate synthetase | ATP + selenide + H2O → AMP + phosphate + selenophosphate | system | 2.7.9.3 | WP_083798274.1 | -
selenocysteine synthase | L-seryl-SEC-tRNAs + selenophosphate → Charged-SEC-tRNAs + phosphate | system | 2.9.1.1 | WP_156797458.1 | -
seryl-tRNAsec synthetase;L-serine:tRNASec ligase (AMP-forming) | ATP + L-serine + ALA-tRNAs → AMP + L-seryl-SEC-tRNAs + diphosphate | system | 6.1.1.11 | serS [WP_009165803.1] | -